Pathway: Metabolic pathways - Leeuwenhoekiella palythoae (part 3 of 6)
KEGG pathway lpal01100
Organism: Leeuwenhoekiella palythoae (Prokaryotes > Bacteria > Bacteroidota > Leeuwenhoekiella)
The steps and any description are KEGG's general ones. This genome's genes are matched to them by orthology.
Only part of this genome's gene assignments is listed here.

## Tetrahydrofolate biosynthesis, GTP => THF (module M00126, partly present)
Alternative to steps 5-6: 7,8-Dihydroneopterin 3'-triphosphate <=> 7,8-Dihydroneopterin. 7,8-Dihydroneopterin 3'-triphosphate + 3 H2O <=> 7,8-Dihydroneopterin + 3 Orthophosphate (R04620, EC 3.1.3.1). Catalysed by alkaline phosphatase: LDL79_08885, LDL79_08890; alkaline phosphatase D: LDL79_15595.
(7) 7,8-Dihydroneopterin <=> 6-(Hydroxymethyl)-7,8-dihydropterin. 7,8-Dihydroneopterin <=> Glycolaldehyde + 6-(Hydroxymethyl)-7,8-dihydropterin (R03504, EC 4.1.2.25). Catalysed by 7,8-dihydroneopterin aldolase/epimerase/oxygenase: folB (LDL79_07165).
(8) 6-(Hydroxymethyl)-7,8-dihydropterin <=> 6-Hydroxymethyl-7,8-dihydropterin diphosphate. Reaction R03503.
(9) From the product of step 7: 6-(Hydroxymethyl)-7,8-dihydropterin <=> Dihydropteroate. 6-(Hydroxymethyl)-7,8-dihydropterin + 4-Aminobenzoate <=> Dihydropteroate + H2O (R03066, EC 2.5.1.15). Catalysed by dihydropteroate synthase: folP (LDL79_11890).
(10) From the product of step 8: 6-Hydroxymethyl-7,8-dihydropterin diphosphate <=> Dihydropteroate. 6-Hydroxymethyl-7,8-dihydropterin diphosphate + 4-Aminobenzoate <=> Diphosphate + Dihydropteroate (R03067, EC 2.5.1.15). Catalysed by dihydropteroate synthase: folP.
(11) Dihydropteroate <=> Dihydrofolate. ATP + Dihydropteroate + L-Glutamate <=> ADP + Orthophosphate + Dihydrofolate (R02237, EC 6.3.2.12, 6.3.2.17). Catalysed by dihydrofolate synthase / folylpolyglutamate synthase: LDL79_04915.
(12) Dihydrofolate <=> Tetrahydrofolate. Tetrahydrofolate + NAD+ <=> Dihydrofolate + NADH + H+ (R00936, EC 1.5.1.3). Catalysed by dihydrofolate reductase: LDL79_09210. Alternatively: Tetrahydrofolate + NADP+ <=> Dihydrofolate + NADPH + H+ (R00939, EC 1.5.1.3). Catalysed by dihydrofolate reductase: LDL79_09210.

## KDO2-lipid A biosynthesis, Raetz pathway, LpxL-LpxM type (module M00060, partly present)
(1) UDP-N-acetyl-alpha-D-glucosamine <=> UDP-3-O-(3-hydroxytetradecanoyl)-N-acetylglucosamine. (3R)-3-Hydroxytetradecanoyl-[acyl-carrier protein] + UDP-N-acetyl-alpha-D-glucosamine <=> Acyl-carrier protein + UDP-3-O-(3-hydroxytetradecanoyl)-N-acetylglucosamine (R04567, EC 2.3.1.129). Catalysed by UDP-N-acetylglucosamine acyltransferase: lpxA (LDL79_16285).
(2) UDP-3-O-(3-hydroxytetradecanoyl)-N-acetylglucosamine <=> UDP-3-O-(3-hydroxytetradecanoyl)-D-glucosamine. UDP-3-O-(3-hydroxytetradecanoyl)-N-acetylglucosamine + H2O <=> UDP-3-O-(3-hydroxytetradecanoyl)-D-glucosamine + Acetate (R04587, EC 3.5.1.108). Catalysed by UDP-3-O-[3-hydroxymyristoyl] N-acetylglucosamine deacetylase / 3-hydroxyacyl-[acyl-carrier-protein] dehydratase: LDL79_16290.
(3) UDP-3-O-(3-hydroxytetradecanoyl)-D-glucosamine <=> UDP-2,3-bis(3-hydroxytetradecanoyl)glucosamine. UDP-3-O-(3-hydroxytetradecanoyl)-D-glucosamine + (3R)-3-Hydroxytetradecanoyl-[acyl-carrier protein] <=> UDP-2,3-bis(3-hydroxytetradecanoyl)glucosamine + Acyl-carrier protein (R04550, EC 2.3.1.191). Catalysed by UDP-3-O-[3-hydroxymyristoyl] glucosamine N-acyltransferase: LDL79_16275, lpxD (LDL79_16295).
(4) UDP-2,3-bis(3-hydroxytetradecanoyl)glucosamine <=> Lipid X. UDP-2,3-bis(3-hydroxytetradecanoyl)glucosamine + H2O <=> UMP + Lipid X (R04549, EC 3.6.1.54). Catalysed by UDP-2,3-diacylglucosamine hydrolase: LDL79_07390.
(5) UDP-2,3-bis(3-hydroxytetradecanoyl)glucosamine + Lipid X <=> Lipid A disaccharide. UDP-2,3-bis(3-hydroxytetradecanoyl)glucosamine + Lipid X <=> UDP + Lipid A disaccharide (R04606, EC 2.4.1.182). Catalysed by lipid-A-disaccharide synthase: lpxB (LDL79_10710).
(6) Lipid A disaccharide <=> 2,3,2'3'-Tetrakis(3-hydroxytetradecanoyl)-D-glucosaminyl-1,6-beta-D-glucosamine 1,4'-bisphosphate. ATP + Lipid A disaccharide <=> ADP + 2,3,2'3'-Tetrakis(3-hydroxytetradecanoyl)-D-glucosaminyl-1,6-beta-D-glucosamine 1,4'-bisphosphate (R04657, EC 2.7.1.130). Catalysed by tetraacyldisaccharide 4'-kinase: lpxK (LDL79_03850).
(7) 2,3,2'3'-Tetrakis(3-hydroxytetradecanoyl)-D-glucosaminyl-1,6-beta-D-glucosamine 1,4'-bisphosphate <=> 3-Deoxy-D-manno-octulosonyl-lipid IV(A). 2,3,2'3'-Tetrakis(3-hydroxytetradecanoyl)-D-glucosaminyl-1,6-beta-D-glucosamine 1,4'-bisphosphate + CMP-3-deoxy-D-manno-octulosonate <=> 3-Deoxy-D-manno-octulosonyl-lipid IV(A) + CMP (R04658, EC 2.4.99.12). Catalysed by 3-deoxy-D-manno-octulosonic-acid transferase: LDL79_09150.
(8) 3-Deoxy-D-manno-octulosonyl-lipid IV(A) <=> KDO2-lipid IVA. 3-Deoxy-D-manno-octulosonyl-lipid IV(A) + CMP-3-deoxy-D-manno-octulosonate <=> KDO2-lipid IVA + CMP (R05074, EC 2.4.99.13). Catalysed by 3-deoxy-D-manno-octulosonic-acid transferase: LDL79_09150.
(9) KDO2-lipid IVA <=> Lauroyl-KDO2-lipid IV(A). Dodecanoyl-[acyl-carrier protein] + KDO2-lipid IVA <=> Lauroyl-KDO2-lipid IV(A) + Acyl-carrier protein (R05146, EC 2.3.1.241). Catalysed by Kdo2-lipid IVA lauroyltransferase/acyltransferase: LDL79_15110.
(10) Lauroyl-KDO2-lipid IV(A) <=> KDO2-lipid A. Reaction R05075.

## Lysine biosynthesis, succinyl-DAP pathway, aspartate => lysine (module M00016, partly present)
(1) L-Aspartate <=> 4-Phospho-L-aspartate. Reaction R00480 (LDL79_06175, LDL79_06325, thrA), as in step 1 of module M00527.
(2) 4-Phospho-L-aspartate <=> L-Aspartate 4-semialdehyde. Reaction R02291 (LDL79_07335), as in step 2 of module M00527.
(3) L-Aspartate 4-semialdehyde <=> (2S,4S)-4-Hydroxy-2,3,4,5-tetrahydrodipicolinate. Reaction R10147 (dapA), as in step 3 of module M00527.
(4) (2S,4S)-4-Hydroxy-2,3,4,5-tetrahydrodipicolinate <=> 2,3,4,5-Tetrahydrodipicolinate. Reaction R04198 (dapB), as in step 4 of module M00527. Alternatively: Reaction R04199 (dapB), as in step 4 of module M00527.
(5) 2,3,4,5-Tetrahydrodipicolinate <=> N-Succinyl-2-L-amino-6-oxoheptanedioate. Succinyl-CoA + 2,3,4,5-Tetrahydrodipicolinate + H2O <=> CoA + N-Succinyl-2-L-amino-6-oxoheptanedioate (R04365, EC 2.3.1.117). Catalysed by 2,3,4,5-tetrahydropyridine-2,6-dicarboxylate N-succinyltransferase: LDL79_14070.
(6) N-Succinyl-2-L-amino-6-oxoheptanedioate <=> N-Succinyl-LL-2,6-diaminoheptanedioate. N-Succinyl-LL-2,6-diaminoheptanedioate + 2-Oxoglutarate <=> N-Succinyl-2-L-amino-6-oxoheptanedioate + L-Glutamate (R04475, EC 2.6.1.17). Catalysed by acetylornithine/N-succinyldiaminopimelate aminotransferase: LDL79_14415, LDL79_14755.
(7) N-Succinyl-LL-2,6-diaminoheptanedioate <=> LL-2,6-Diaminoheptanedioate. Reaction R02734.
(8) LL-2,6-Diaminoheptanedioate <=> meso-2,6-Diaminoheptanedioate. Reaction R02735 (dapF), as in step 6 of module M00527.
(9) meso-2,6-Diaminoheptanedioate <=> L-Lysine. Reaction R00451 (lysA, LDL79_01095), as in step 7 of module M00527.

## Riboflavin biosynthesis, plants and bacteria, GTP => riboflavin/FMN/FAD (module M00125, partly present)
(1) GTP <=> 2,5-Diamino-6-(5-phospho-D-ribosylamino)pyrimidin-4(3H)-one. GTP + 4 H2O <=> Formate + 2,5-Diamino-6-(5-phospho-D-ribosylamino)pyrimidin-4(3H)-one + 2 Orthophosphate (R00425, EC 3.5.4.25). Catalysed by 3,4-dihydroxy 2-butanone 4-phosphate synthase / GTP cyclohydrolase II: ribB (LDL79_01050).
(2) 2,5-Diamino-6-(5-phospho-D-ribosylamino)pyrimidin-4(3H)-one <=> 5-Amino-6-(5'-phosphoribosylamino)uracil. 2,5-Diamino-6-(5-phospho-D-ribosylamino)pyrimidin-4(3H)-one + H2O <=> 5-Amino-6-(5'-phosphoribosylamino)uracil + Ammonia (R03459, EC 3.5.4.26). Catalysed by diaminohydroxyphosphoribosylaminopyrimidine deaminase / 5-amino-6-(5-phosphoribosylamino)uracil reductase: ribD (LDL79_17175).
(3) 5-Amino-6-(5'-phosphoribosylamino)uracil <=> 5-Amino-6-(5'-phospho-D-ribitylamino)uracil. 5-Amino-6-(5'-phospho-D-ribitylamino)uracil + NADP+ <=> 5-Amino-6-(5'-phosphoribosylamino)uracil + NADPH + H+ (R03458, EC 1.1.1.193). Catalysed by diaminohydroxyphosphoribosylaminopyrimidine deaminase / 5-amino-6-(5-phosphoribosylamino)uracil reductase: ribD.
(4) 5-Amino-6-(5'-phospho-D-ribitylamino)uracil <=> 5-Amino-6-(1-D-ribitylamino)uracil. Reaction R07280.
(5) New starting compound: D-Ribulose 5-phosphate <=> L-3,4-Dihydroxybutan-2-one 4-phosphate. D-Ribulose 5-phosphate <=> L-3,4-Dihydroxybutan-2-one 4-phosphate + Formate (R07281, EC 4.1.99.12). Catalysed by 3,4-dihydroxy 2-butanone 4-phosphate synthase / GTP cyclohydrolase II: ribB.
(6) 5-Amino-6-(1-D-ribitylamino)uracil + L-3,4-Dihydroxybutan-2-one 4-phosphate <=> 6,7-Dimethyl-8-(D-ribityl)lumazine. 5-Amino-6-(1-D-ribitylamino)uracil + L-3,4-Dihydroxybutan-2-one 4-phosphate <=> 6,7-Dimethyl-8-(D-ribityl)lumazine + 2 H2O + Orthophosphate (R04457, EC 2.5.1.78). Catalysed by 6,7-dimethyl-8-ribityllumazine synthase: ribH (LDL79_15625).
(7) 6,7-Dimethyl-8-(D-ribityl)lumazine <=> Riboflavin. 2 6,7-Dimethyl-8-(D-ribityl)lumazine <=> Riboflavin + 5-Amino-6-(1-D-ribitylamino)uracil (R00066, EC 2.5.1.9). Catalysed by riboflavin synthase: LDL79_07285.
(8) Riboflavin <=> FMN. ATP + Riboflavin <=> ADP + FMN (R00549, EC 2.7.1.26). Catalysed by riboflavin kinase / FMN adenylyltransferase: LDL79_06110.
(9) FMN <=> FAD. ATP + FMN <=> Diphosphate + FAD (R00161, EC 2.7.7.2). Catalysed by riboflavin kinase / FMN adenylyltransferase: LDL79_06110.

## Menaquinone biosynthesis, chorismate (+ polyprenyl-PP) => menaquinol (module M00116, partly present)
(1) Chorismate <=> Isochorismate (R01717, EC 5.4.4.2). Catalysed by isochorismate synthase: LDL79_14560.
(2) Isochorismate <=> 2-Succinyl-5-enolpyruvyl-6-hydroxy-3-cyclohexene-1-carboxylate. Isochorismate + 2-Oxoglutarate <=> 2-Succinyl-5-enolpyruvyl-6-hydroxy-3-cyclohexene-1-carboxylate + CO2 (R08165, EC 2.2.1.9). Catalysed by 2-succinyl-5-enolpyruvyl-6-hydroxy-3-cyclohexene-1-carboxylate synthase: menD (LDL79_14565).
(3) 2-Succinyl-5-enolpyruvyl-6-hydroxy-3-cyclohexene-1-carboxylate <=> (1R,6R)-6-Hydroxy-2-succinylcyclohexa-2,4-diene-1-carboxylate. Reaction R08166.
(4) (1R,6R)-6-Hydroxy-2-succinylcyclohexa-2,4-diene-1-carboxylate <=> 2-Succinylbenzoate. 2-Succinylbenzoate + H2O <=> (1R,6R)-6-Hydroxy-2-succinylcyclohexa-2,4-diene-1-carboxylate (R04031, EC 4.2.1.113). Catalysed by o-succinylbenzoate synthase: LDL79_03380.
(5) 2-Succinylbenzoate <=> 2-Succinylbenzoyl-CoA. ATP + 2-Succinylbenzoate + CoA <=> AMP + Diphosphate + 2-Succinylbenzoyl-CoA (R04030, EC 6.2.1.26). Catalysed by o-succinylbenzoate---CoA ligase: LDL79_03370.
(6) 2-Succinylbenzoyl-CoA <=> 1,4-Dihydroxy-2-naphthoyl-CoA. 2-Succinylbenzoyl-CoA <=> 1,4-Dihydroxy-2-naphthoyl-CoA + H2O (R07263, EC 4.1.3.36). Catalysed by naphthoate synthase: LDL79_14580.
(7) 1,4-Dihydroxy-2-naphthoyl-CoA <=> 1,4-Dihydroxy-2-naphthoate. 1,4-Dihydroxy-2-naphthoyl-CoA + H2O <=> 1,4-Dihydroxy-2-naphthoate + CoA (R07262, EC 3.1.2.28). Catalysed by 1,4-dihydroxy-2-naphthoyl-CoA hydrolase: LDL79_14555.
(8) 1,4-Dihydroxy-2-naphthoate + all-trans-Polyprenyl diphosphate <=> Demethylmenaquinol. all-trans-Polyprenyl diphosphate + 1,4-Dihydroxy-2-naphthoate <=> Demethylmenaquinol + Diphosphate + CO2 (R10757, EC 2.5.1.74). Catalysed by 1,4-dihydroxy-2-naphthoate polyprenyltransferase: menA (LDL79_03390).
(9) Demethylmenaquinol <=> Menaquinol. Demethylmenaquinol + S-Adenosyl-L-methionine <=> Menaquinol + S-Adenosyl-L-homocysteine (R09736, EC 2.1.1.163). Catalysed by demethylmenaquinone methyltransferase / 2-methoxy-6-polyprenyl-1,4-benzoquinol methylase: ubiE (LDL79_12250).

## Methionine biosynthesis, aspartate => homoserine => methionine (module M00017, partly present)
(1) L-Aspartate <=> 4-Phospho-L-aspartate. Reaction R00480 (LDL79_06175, LDL79_06325, thrA), as in step 1 of module M00527.
(2) 4-Phospho-L-aspartate <=> L-Aspartate 4-semialdehyde. Reaction R02291 (LDL79_07335), as in step 2 of module M00527.
(3) L-Aspartate 4-semialdehyde <=> L-Homoserine. Reaction R01773 (thrA), as in step 3 of module M00018. Alternatively: Reaction R01775 (thrA), as in step 3 of module M00018.
(4) L-Homoserine <=> O-Succinyl-L-homoserine. Reaction R01777.
(5) O-Succinyl-L-homoserine <=> L-Cystathionine. Reaction R03260.
(6) From the product of step 3: L-Homoserine <=> O-Phospho-L-homoserine. Reaction R01771 (LDL79_14285), as in step 4 of module M00018.
(7) O-Phospho-L-homoserine <=> L-Cystathionine. Reaction R13363.
(8) L-Cystathionine <=> L-Homocysteine. L-Cystathionine + H2O <=> L-Homocysteine + Ammonia + Pyruvate (R01286, EC 4.4.1.13). Catalysed by cysteine-S-conjugate beta-lyase: LDL79_07830.
(9) L-Homocysteine <=> L-Methionine. 5-Methyltetrahydrofolate + L-Homocysteine <=> Tetrahydrofolate + L-Methionine (R00946, EC 2.1.1.13). Catalysed by 5-methyltetrahydrofolate--homocysteine methyltransferase: LDL79_09445, metH (LDL79_09450). Alternatively: 5-Methyltetrahydropteroyltri-L-glutamate + L-Homocysteine <=> Tetrahydropteroyltri-L-glutamate + L-Methionine (R04405, EC 2.1.1.14). Catalysed by 5-methyltetrahydropteroyltriglutamate--homocysteine methyltransferase: LDL79_02460.

## Pimeloyl-ACP biosynthesis, BioC-BioH pathway, malonyl-ACP => pimeloyl-ACP (module M00572, partly present)
(1) Malonyl-[acyl-carrier protein] <=> Malonyl-[acp] methyl ester. Reaction R09543.
(2) Malonyl-[acp] methyl ester <=> 3-Ketoglutaryl-[acp] methyl ester. Malonyl-[acp] methyl ester + Malonyl-[acyl-carrier protein] <=> 3-Ketoglutaryl-[acp] methyl ester + CO2 + Acyl-carrier protein (R10115, EC 2.3.1.179, 2.3.1.41). Catalysed by 3-oxoacyl-[acyl-carrier-protein] synthase I: LDL79_15940; 3-oxoacyl-[acyl-carrier-protein] synthase II: fabF.
(3) 3-Ketoglutaryl-[acp] methyl ester <=> 3-Hydroxyglutaryl-[acp] methyl ester. 3-Ketoglutaryl-[acp] methyl ester + NADPH + H+ <=> 3-Hydroxyglutaryl-[acp] methyl ester + NADP+ (R10116, EC 1.1.1.100). Catalysed by 3-oxoacyl-[acyl-carrier protein] reductase: LDL79_09545, fabG.
(4) 3-Hydroxyglutaryl-[acp] methyl ester <=> Enoylglutaryl-[acp] methyl ester. 3-Hydroxyglutaryl-[acp] methyl ester <=> Enoylglutaryl-[acp] methyl ester + H2O (R10117, EC 4.2.1.59). Catalysed by 3-hydroxyacyl-[acyl-carrier-protein] dehydratase: LDL79_15935.
(5) Enoylglutaryl-[acp] methyl ester <=> Glutaryl-[acp] methyl ester. Enoylglutaryl-[acp] methyl ester + NADPH + H+ <=> Glutaryl-[acp] methyl ester + NADP+ (R10118, EC 1.3.1.10). Catalysed by enoyl-[acyl-carrier protein] reductase I: LDL79_17090.
(6) Glutaryl-[acp] methyl ester <=> 3-Ketopimeloyl-[acp] methyl ester. Glutaryl-[acp] methyl ester + Malonyl-[acyl-carrier protein] <=> 3-Ketopimeloyl-[acp] methyl ester + CO2 + Acyl-carrier protein (R10119, EC 2.3.1.179, 2.3.1.41). Catalysed by 3-oxoacyl-[acyl-carrier-protein] synthase I: LDL79_15940; 3-oxoacyl-[acyl-carrier-protein] synthase II: fabF.
(7) 3-Ketopimeloyl-[acp] methyl ester <=> 3-Hydroxypimeloyl-[acp] methyl ester. 3-Ketopimeloyl-[acp] methyl ester + NADPH + H+ <=> 3-Hydroxypimeloyl-[acp] methyl ester + NADP+ (R10120, EC 1.1.1.100). Catalysed by 3-oxoacyl-[acyl-carrier protein] reductase: LDL79_09545, fabG.
(8) 3-Hydroxypimeloyl-[acp] methyl ester <=> Enoylpimeloyl-[acp] methyl ester. 3-Hydroxypimeloyl-[acp] methyl ester <=> Enoylpimeloyl-[acp] methyl ester + H2O (R10121, EC 4.2.1.59). Catalysed by 3-hydroxyacyl-[acyl-carrier-protein] dehydratase: LDL79_15935.
(9) Enoylpimeloyl-[acp] methyl ester <=> Pimeloyl-[acyl-carrier protein] methyl ester. Enoylpimeloyl-[acp] methyl ester + NADPH + H+ <=> Pimeloyl-[acyl-carrier protein] methyl ester + NADP+ (R10122, EC 1.3.1.10). Catalysed by enoyl-[acyl-carrier protein] reductase I: LDL79_17090.
(10) Pimeloyl-[acyl-carrier protein] methyl ester <=> Pimeloyl-[acyl-carrier protein]. Reaction R09725.

## Siroheme biosynthesis, glutamyl-tRNA => siroheme (module M00846, partly present)
(1) L-Glutamyl-tRNA(Glu) <=> (S)-4-Amino-5-oxopentanoate. Reaction R04109 (hemA), as in step 2 of module M00121.
(2) (S)-4-Amino-5-oxopentanoate <=> 5-Aminolevulinate. Reaction R02272 (hemL), as in step 3 of module M00121.
(3) 5-Aminolevulinate <=> Porphobilinogen. Reaction R00036 (hemB), as in step 4 of module M00121.
(4) Porphobilinogen <=> Hydroxymethylbilane. Reaction R00084 (hemC), as in step 5 of module M00121.
(5) Hydroxymethylbilane <=> Uroporphyrinogen III. Reaction R03165 (LDL79_06730, LDL79_08415), as in step 6 of module M00121.
(6) Uroporphyrinogen III <=> Precorrin 2. 2 S-Adenosyl-L-methionine + Uroporphyrinogen III <=> 2 S-Adenosyl-L-homocysteine + Precorrin 2 (R03194, EC 2.1.1.107). Catalysed by uroporphyrin-III C-methyltransferase: cobA (LDL79_09415), cobA (LDL79_16425).
(7) Precorrin 2 <=> Sirohydrochlorin. Precorrin 2 + NAD+ <=> Sirohydrochlorin + NADH + H+ (R03947, EC 1.3.1.76). Catalysed by precorrin-2 dehydrogenase: LDL79_09420.
(8) Sirohydrochlorin <=> Siroheme. Reaction R02864.

## NAD biosynthesis, tryptophan => quinolinate => NAD (module M00912, partly present)
(1) L-Tryptophan <=> L-Formylkynurenine. L-Tryptophan + Oxygen <=> L-Formylkynurenine (R00678, EC 1.13.11.11). Catalysed by tryptophan 2,3-dioxygenase: LDL79_07950.
(2) L-Formylkynurenine <=> L-Kynurenine. Reaction R01959.
(3) L-Kynurenine <=> 3-Hydroxy-L-kynurenine. L-Kynurenine + Oxygen + NADPH + H+ <=> 3-Hydroxy-L-kynurenine + NADP+ + H2O (R01960, EC 1.14.13.9). Catalysed by kynurenine 3-monooxygenase: LDL79_03975.
(4) 3-Hydroxy-L-kynurenine <=> 3-Hydroxyanthranilate. 3-Hydroxy-L-kynurenine + H2O <=> 3-Hydroxyanthranilate + L-Alanine (R02668, EC 3.7.1.3). Catalysed by kynureninase: kynU (LDL79_03970).
(5) 3-Hydroxyanthranilate <=> 2-Amino-3-carboxymuconate semialdehyde. 3-Hydroxyanthranilate + Oxygen <=> 2-Amino-3-carboxymuconate semialdehyde (R02665, EC 1.13.11.6). Catalysed by 3-hydroxyanthranilate 3,4-dioxygenase: LDL79_07580.
(6) 2-Amino-3-carboxymuconate semialdehyde <=> Quinolinate. Quinolinate + H2O <=> 2-Amino-3-carboxymuconate semialdehyde (R04293). Non-enzymatic.
(7) Quinolinate <=> Nicotinate D-ribonucleotide. Nicotinate D-ribonucleotide + Diphosphate + CO2 <=> Quinolinate + 5-Phospho-alpha-D-ribose 1-diphosphate (R03348, EC 2.4.2.19). Catalysed by nicotinate-nucleotide pyrophosphorylase (carboxylating): nadC (LDL79_14110).
(8) Nicotinate D-ribonucleotide <=> Deamino-NAD+. ATP + Nicotinate D-ribonucleotide <=> Diphosphate + Deamino-NAD+ (R03005, EC 2.7.7.18). Catalysed by nicotinate-nucleotide adenylyltransferase: LDL79_07710.
(9) Deamino-NAD+ <=> NAD+. ATP + Deamino-NAD+ + Ammonia <=> AMP + Diphosphate + NAD+ (R00189, EC 6.3.1.5). Catalysed by NAD+ synthase: nadE (LDL79_04770).

## De novo pyrimidine biosynthesis, glutamine (+ PRPP) => UMP (module M00051, partly present)
(1) L-Glutamine <=> Carbamoyl phosphate. 2 ATP + L-Glutamine + HCO3- + H2O <=> 2 ADP + Orthophosphate + L-Glutamate + Carbamoyl phosphate (R00575, EC 6.3.5.5). Catalysed by carbamoyl-phosphate synthase large subunit: carB (LDL79_00595); carbamoyl-phosphate synthase small subunit: carA (LDL79_11495).
(2) Carbamoyl phosphate <=> N-Carbamoyl-L-aspartate. Carbamoyl phosphate + L-Aspartate <=> Orthophosphate + N-Carbamoyl-L-aspartate (R01397, EC 2.1.3.2). Catalysed by aspartate carbamoyltransferase catalytic subunit: LDL79_14635.
(3) N-Carbamoyl-L-aspartate <=> (S)-Dihydroorotate. (S)-Dihydroorotate + H2O <=> N-Carbamoyl-L-aspartate (R01993, EC 3.5.2.3). Catalysed by dihydroorotase: LDL79_08400, LDL79_14190.
(4) (S)-Dihydroorotate <=> Orotate. (S)-Dihydroorotate + Quinone <=> Orotate + Hydroquinone (R01868, EC 1.3.5.2). Catalysed by dihydroorotate dehydrogenase: LDL79_14835.
(5) Orotate + 5-Phospho-alpha-D-ribose 1-diphosphate <=> Orotidine 5'-phosphate. Orotidine 5'-phosphate + Diphosphate <=> Orotate + 5-Phospho-alpha-D-ribose 1-diphosphate (R01870, EC 2.4.2.10). Catalysed by orotate phosphoribosyltransferase: pyrE (LDL79_04280).
(6) Orotidine 5'-phosphate <=> UMP. Orotidine 5'-phosphate <=> UMP + CO2 (R00965, EC 4.1.1.23). Catalysed by orotidine-5'-phosphate decarboxylase: pyrF (LDL79_04425).

## Arginine biosynthesis, glutamate => acetylcitrulline => arginine (module M00845, partly present)
(1) L-Glutamate <=> N-Acetyl-L-glutamate. Reaction R00259.
(2) N-Acetyl-L-glutamate <=> N-Acetyl-L-glutamate 5-phosphate. ATP + N-Acetyl-L-glutamate <=> ADP + N-Acetyl-L-glutamate 5-phosphate (R02649, EC 2.7.2.8). Catalysed by acetylglutamate kinase: argB (LDL79_14425).
(3) N-Acetyl-L-glutamate 5-phosphate <=> N-Acetyl-L-glutamate 5-semialdehyde. N-Acetyl-L-glutamate 5-semialdehyde + Orthophosphate + NADP+ <=> N-Acetyl-L-glutamate 5-phosphate + NADPH + H+ (R03443, EC 1.2.1.38). Catalysed by N-acetyl-gamma-glutamyl-phosphate reductase: argC (LDL79_14405).
(4) N-Acetyl-L-glutamate 5-semialdehyde <=> N-Acetylornithine. N-Acetylornithine + 2-Oxoglutarate <=> N-Acetyl-L-glutamate 5-semialdehyde + L-Glutamate (R02283, EC 2.6.1.11). Catalysed by acetylornithine/N-succinyldiaminopimelate aminotransferase: LDL79_14415, LDL79_14755.
(5) N-Acetylornithine + Carbamoyl phosphate <=> N-Acetyl-L-citrulline. Reaction R07245.
(6) N-Acetyl-L-citrulline <=> L-Citrulline. N-Acetyl-L-citrulline + H2O <=> Acetate + L-Citrulline (R09107, EC 3.5.1.16). Catalysed by acetylornithine deacetylase: LDL79_14430.
(7) L-Citrulline + L-Aspartate <=> N-(L-Arginino)succinate. ATP + L-Citrulline + L-Aspartate <=> AMP + Diphosphate + N-(L-Arginino)succinate (R01954, EC 6.3.4.5). Catalysed by argininosuccinate synthase: argG (LDL79_14400).
(8) N-(L-Arginino)succinate <=> L-Arginine + Fumarate. N-(L-Arginino)succinate <=> Fumarate + L-Arginine (R01086, EC 4.3.2.1). Catalysed by argininosuccinate lyase: argH (LDL79_14435).

## PreQ1 biosynthesis, GTP => 7-Aminomethyl-7-deazaguanine (module M00988, partly present)
(1) GTP <=> Formamidopyrimidine nucleoside triphosphate. Reaction R00428 (folE), as in step 1 of module M00126.
(2) Formamidopyrimidine nucleoside triphosphate <=> 2,5-Diaminopyrimidine nucleoside triphosphate. Reaction R05046 (folE), as in step 2 of module M00126.
(3) 2,5-Diaminopyrimidine nucleoside triphosphate <=> 2,5-Diamino-6-(5'-triphosphoryl-3',4'-trihydroxy-2'-oxopentyl)-amino-4-oxopyrimidine. Reaction R05048 (folE), as in step 3 of module M00126.
(4) 2,5-Diamino-6-(5'-triphosphoryl-3',4'-trihydroxy-2'-oxopentyl)-amino-4-oxopyrimidine <=> 7,8-Dihydroneopterin 3'-triphosphate. Reaction R04639 (folE), as in step 4 of module M00126.
(5) 7,8-Dihydroneopterin 3'-triphosphate <=> 6-Carboxy-5,6,7,8-tetrahydropterin. 7,8-Dihydroneopterin 3'-triphosphate + H2O <=> 6-Carboxy-5,6,7,8-tetrahydropterin + Acetaldehyde + Triphosphate (R09959, EC 4.1.2.50). Catalysed by 6-pyruvoyltetrahydropterin/6-carboxytetrahydropterin synthase: LDL79_03100, LDL79_07395.
(6) 6-Carboxy-5,6,7,8-tetrahydropterin <=> 7-Carboxy-7-carbaguanine. 6-Carboxy-5,6,7,8-tetrahydropterin <=> 7-Carboxy-7-carbaguanine + Ammonia (R10002, EC 4.3.99.3). Catalysed by 7-carboxy-7-deazaguanine synthase: LDL79_11635.
(7) 7-Carboxy-7-carbaguanine <=> 7-Cyano-7-carbaguanine. Reaction R09978.
(8) 7-Cyano-7-carbaguanine <=> 7-Aminomethyl-7-carbaguanine. Reaction R07605.

## Shikimate pathway, phosphoenolpyruvate + erythrose-4P => chorismate (module M00022, partly present)
(1) Phosphoenolpyruvate + D-Erythrose 4-phosphate <=> 2-Dehydro-3-deoxy-D-arabino-heptonate 7-phosphate. Reaction R01826.
(2) 2-Dehydro-3-deoxy-D-arabino-heptonate 7-phosphate <=> 3-Dehydroquinate. 2-Dehydro-3-deoxy-D-arabino-heptonate 7-phosphate <=> 3-Dehydroquinate + Orthophosphate (R03083, EC 4.2.3.4). Catalysed by 3-dehydroquinate synthase: aroB (LDL79_16335).
(3) 3-Dehydroquinate <=> 3-Dehydroshikimate. 3-Dehydroquinate <=> 3-Dehydroshikimate + H2O (R03084, EC 4.2.1.10). Catalysed by 3-dehydroquinate dehydratase II: aroQ (LDL79_00805).
(4) 3-Dehydroshikimate <=> Shikimate. Reaction R02413.
(5) Shikimate <=> Shikimate 3-phosphate. ATP + Shikimate <=> ADP + Shikimate 3-phosphate (R02412, EC 2.7.1.71). Catalysed by shikimate kinase: LDL79_12430.
(6) Shikimate 3-phosphate <=> 5-O-(1-Carboxyvinyl)-3-phosphoshikimate. Phosphoenolpyruvate + Shikimate 3-phosphate <=> Orthophosphate + 5-O-(1-Carboxyvinyl)-3-phosphoshikimate (R03460, EC 2.5.1.19). Catalysed by 3-phosphoshikimate 1-carboxyvinyltransferase: LDL79_04815.
(7) 5-O-(1-Carboxyvinyl)-3-phosphoshikimate <=> Chorismate. 5-O-(1-Carboxyvinyl)-3-phosphoshikimate <=> Chorismate + Orthophosphate (R01714, EC 4.2.3.5). Catalysed by chorismate synthase: aroC (LDL79_01700).

## Pyrimidine deoxyribonucleotide biosynthesis, UDP => dTTP (module M00938, partly present)
(1) UDP <=> dUDP. Reaction R02018 (LDL79_06045, LDL79_06050), as in step 7 of module M00053.
(2) dUDP <=> dUTP. Reaction R02331 (LDL79_15600), as in step 8 of module M00053.
(3) dUTP <=> dUMP. dUTP + H2O <=> dUMP + Diphosphate (R02100, EC 3.6.1.23). Catalysed by dUTP diphosphatase: dut (LDL79_06895).
(4) dUMP <=> dTMP. dUMP + 5,10-Methylenetetrahydrofolate <=> Dihydrofolate + dTMP (R02101, EC 2.1.1.45). Catalysed by thymidylate synthase: LDL79_09245.
(5) dTMP <=> dTDP. Reaction R02094.
(6) dTDP <=> dTTP. ATP + dTDP <=> ADP + dTTP (R02093, EC 2.7.4.6). Catalysed by nucleoside-diphosphate kinase: LDL79_15600.

## Adenine ribonucleotide degradation, AMP => Urate (module M00958, partly present)
(1) AMP <=> IMP. Reaction R00181.
(2) IMP <=> Inosine. IMP + H2O <=> Inosine + Orthophosphate (R01126, EC 3.1.3.5). Catalysed by 5'-nucleotidase: LDL79_17135; 5'-nucleotidase: LDL79_04980; 5'/3'-nucleotidase: surE.
(3) From the substrate of step 1: AMP <=> Adenosine. AMP + H2O <=> Adenosine + Orthophosphate (R00183, EC 3.1.3.5). Catalysed by 5'-nucleotidase: LDL79_17135; 5'-nucleotidase: LDL79_04980; 5'/3'-nucleotidase: surE.
(4) Adenosine <=> Inosine. Reaction R01560.
(5) Inosine <=> Hypoxanthine. Inosine + Orthophosphate <=> Hypoxanthine + alpha-D-Ribose 1-phosphate (R01863, EC 2.4.2.1). Catalysed by purine-nucleoside phosphorylase: LDL79_05005.
(6) Hypoxanthine <=> Xanthine. Hypoxanthine + NAD+ + H2O <=> Xanthine + NADH + H+ (R01768, EC 1.17.1.4). Catalysed by xanthine dehydrogenase YagR molybdenum-binding subunit: LDL79_02055, LDL79_16935; xanthine dehydrogenase YagS FAD-binding subunit: LDL79_02050, LDL79_16940; xanthine dehydrogenase YagT iron-sulfur-binding subunit: LDL79_02045, LDL79_16945.
(7) Xanthine <=> Urate. Reaction R02103 (LDL79_02055, LDL79_16935, LDL79_02050, LDL79_16940, LDL79_02045, LDL79_16945), as in step 4 of module M00959.

## Glucuronate degradation, glucuronate => pyruvate + glyceraldehyde-3P (module M00061, partly present)
(1) D-Glucuronate <=> D-Fructuronate (R01482, EC 5.3.1.12). Catalysed by glucuronate isomerase: uxaC.
(2) D-Fructuronate <=> D-Mannonate. Reaction R02454.
(3) D-Mannonate <=> 2-Dehydro-3-deoxy-D-gluconate. D-Mannonate <=> 2-Dehydro-3-deoxy-D-gluconate + H2O (R05606, EC 4.2.1.8). Catalysed by mannonate dehydratase: uxuA (LDL79_12105).
(4) 2-Dehydro-3-deoxy-D-gluconate <=> 2-Dehydro-3-deoxy-6-phospho-D-gluconate. Reaction R01541 (LDL79_12035), as in step 4 of module M00631.
(5) 2-Dehydro-3-deoxy-6-phospho-D-gluconate <=> Pyruvate + D-Glyceraldehyde 3-phosphate. Reaction R05605 (LDL79_12040), as in step 5 of module M00631.

## Tyrosine degradation, tyrosine => homogentisate (module M00044, partly present)
(1) L-Tyrosine <=> 3-(4-Hydroxyphenyl)pyruvate. L-Tyrosine + 2-Oxoglutarate <=> 3-(4-Hydroxyphenyl)pyruvate + L-Glutamate (R00734, EC 2.6.1.1, 2.6.1.9). Catalysed by aspartate aminotransferase: LDL79_04340, LDL79_12275; histidinol-phosphate aminotransferase: LDL79_15730, hisC.
(2) 3-(4-Hydroxyphenyl)pyruvate <=> Homogentisate. 3-(4-Hydroxyphenyl)pyruvate + Oxygen <=> Homogentisate + CO2 (R02521, EC 1.13.11.27). Catalysed by 4-hydroxyphenylpyruvate dioxygenase: hppD (LDL79_07940).
(3) Homogentisate <=> 4-Maleylacetoacetate. Homogentisate + Oxygen <=> 4-Maleylacetoacetate (R02519, EC 1.13.11.5). Catalysed by homogentisate 1,2-dioxygenase: LDL79_07935.
(4) 4-Maleylacetoacetate <=> 4-Fumarylacetoacetate. Reaction R03181.
(5) 4-Fumarylacetoacetate <=> Acetoacetate + Fumarate. Acetoacetate + Fumarate <=> 4-Fumarylacetoacetate + H2O (R01364, EC 3.7.1.2). Catalysed by fumarylacetoacetase: fahA (LDL79_13570).

## C5 isoprenoid biosynthesis, mevalonate pathway (module M00095, partly present)
(1) Acetyl-CoA <=> Acetoacetyl-CoA. 2 Acetyl-CoA <=> CoA + Acetoacetyl-CoA (R00238, EC 2.3.1.16, 2.3.1.9). Catalysed by acetyl-CoA C-acetyltransferase: LDL79_01210; acetyl-CoA acyltransferase: LDL79_00185.
(2) Acetoacetyl-CoA + Acetyl-CoA <=> (S)-3-Hydroxy-3-methylglutaryl-CoA. Reaction R01978.
(3) (S)-3-Hydroxy-3-methylglutaryl-CoA <=> (R)-Mevalonate. Reaction R02082.
(4) (R)-Mevalonate <=> (R)-5-Phosphomevalonate. ATP + (R)-Mevalonate <=> ADP + (R)-5-Phosphomevalonate (R02245, EC 2.7.1.36). Catalysed by mevalonate kinase: LDL79_10220.
(5) (R)-5-Phosphomevalonate <=> (R)-5-Diphosphomevalonate. Reaction R03245.
(6) (R)-5-Diphosphomevalonate <=> Isopentenyl diphosphate. ATP + (R)-5-Diphosphomevalonate <=> ADP + Orthophosphate + Isopentenyl diphosphate + CO2 (R01121, EC 4.1.1.33). Catalysed by diphosphomevalonate decarboxylase: LDL79_10215.
(7) Isopentenyl diphosphate <=> Dimethylallyl diphosphate (R01123, EC 5.3.3.2). Catalysed by isopentenyl-diphosphate Delta-isomerase: idi (LDL79_03105).

## UDP-MurNAc biosynthesis, Fru-6P => UDP-MurNAc (module M00995, partly present)
(1) D-Fructose 6-phosphate <=> D-Glucosamine 6-phosphate. L-Glutamine + D-Fructose 6-phosphate <=> L-Glutamate + D-Glucosamine 6-phosphate (R00768, EC 2.6.1.16). Catalysed by glutamine---fructose-6-phosphate transaminase (isomerizing): glmS (LDL79_08050).
(2) D-Glucosamine 6-phosphate <=> alpha-D-Glucosamine 1-phosphate. Reaction R02060.
(3) alpha-D-Glucosamine 1-phosphate <=> N-Acetyl-alpha-D-glucosamine 1-phosphate. Reaction R05332.
(4) N-Acetyl-alpha-D-glucosamine 1-phosphate <=> UDP-N-acetyl-alpha-D-glucosamine. Reaction R00416.
(5) UDP-N-acetyl-alpha-D-glucosamine <=> UDP-N-acetyl-3-(1-carboxyvinyl)-D-glucosamine. Phosphoenolpyruvate + UDP-N-acetyl-alpha-D-glucosamine <=> UDP-N-acetyl-3-(1-carboxyvinyl)-D-glucosamine + Orthophosphate (R00660, EC 2.5.1.7). Catalysed by UDP-N-acetylglucosamine 1-carboxyvinyltransferase: murA (LDL79_01380).
(6) UDP-N-acetyl-3-(1-carboxyvinyl)-D-glucosamine <=> UDP-N-acetylmuramate. UDP-N-acetylmuramate + NAD+ <=> UDP-N-acetyl-3-(1-carboxyvinyl)-D-glucosamine + NADH + H+ (R03191, EC 1.3.1.98). Catalysed by UDP-N-acetylmuramate dehydrogenase: murB (LDL79_04345). Alternatively: UDP-N-acetylmuramate + NADP+ <=> UDP-N-acetyl-3-(1-carboxyvinyl)-D-glucosamine + NADPH + H+ (R03192, EC 1.3.1.98). Catalysed by UDP-N-acetylmuramate dehydrogenase: murB.

## Phenylalanine biosynthesis, chorismate => phenylpyruvate => phenylalanine (module M00024, partly present)
(1) Chorismate <=> Prephenate (R01715, EC 5.4.99.5). Catalysed by chorismate mutase: LDL79_04855.
(2) Prephenate <=> Phenylpyruvate. Prephenate <=> Phenylpyruvate + H2O + CO2 (R01373, EC 4.2.1.51). Catalysed by prephenate dehydratase: LDL79_04870.
(3) Phenylpyruvate <=> L-Phenylalanine. L-Phenylalanine + 2-Oxoglutarate <=> Phenylpyruvate + L-Glutamate (R00694, EC 2.6.1.1, 2.6.1.9). Catalysed by aspartate aminotransferase: LDL79_04340, LDL79_12275; histidinol-phosphate aminotransferase: LDL79_15730, hisC.

## Methionine degradation (module M00035, partly present)
(1) L-Methionine <=> S-Adenosyl-L-methionine. Orthophosphate + Diphosphate + S-Adenosyl-L-methionine <=> ATP + L-Methionine + H2O (R00177, EC 2.5.1.6). Catalysed by S-adenosylmethionine synthetase: metK (LDL79_09365).
(2) S-Adenosyl-L-methionine <=> S-Adenosyl-L-homocysteine. Reaction R04858.
